Lysine degradation in Citrobacter freundii
Subsystem of 546.470 (emmamglass/ProbioticsAndWomensHealth), a genome-scale metabolic model of Citrobacter freundii. It holds 4 reactions and 4 genes.
The model file names no subsystems; reactions are grouped by the subsystem or pathway that their identifiers have in BiGG, VMH, KEGG or MetaCyc, so a group may be only a fragment of its pathway.
Identifiers like cpar:CUC49_00925 are KEGG genes, often of other species, which seem to stand in for this genome's matching genes.

1. Lysine Decarboxylase (rxn20057_c), EC 4.1.1.18
   L-Lysine + H+ → Cadaverine + CO2  (cytosol)
   Genes: cpar:CUC49_00925

2. L-Lysine 2,3-aminomutase (rxn00321_c), EC 5.4.3.2
   L-Lysine ⇌ L-beta-Lysine  (cytosol)
   Genes: tgr:Tgr7_1231

3. Crotonyl-Coa Reductase (Nad+) (rxn23000_c), EC 1.3.1.44, 1.3.8.1
   NAD + Butyryl-CoA ⇌ NADH + H+ + Crotonyl-CoA  (cytosol)
   Genes: cyo:CD187_23885

4. glutarate-semialdehyde:NAD+ oxidoreductase (rxn01729_c), EC 1.2.1.20
   5-Oxopentanoate + H2O + NAD ⇌ Glutarate + NADH + 2 H+  (cytosol)
   Genes: cpot:FOB25_16985